CC (cumbof/muODE): phosphatidylethanolamine biosynthesis I
Organism: an organism or community that the file does not name
17 reactions and 1 gene.

1. Phsophatidyl-L-serine carboxy-lyase, EC 4.1.1.65
   H+ + ps_BS -> CO2 + Phosphatidylethanolamine  (cytosol)
   Genes: CP102277_1_552

2. Phosphatidylserine decarboxylase (n-C12:0), EC 4.1.1.65
   2 H+ + phosphatidylserine didodecanoyl -> CO2 + phosphatidylethanolamine didodecanoyl  (cytosol)
   Genes: CP102277_1_552

3. Phosphatidylserine decarboxylase (n-C14:0), EC 4.1.1.65
   2 H+ + phosphatidylserine ditetradecanoyl -> CO2 + phosphatidylethanolamine ditetradecanoyl  (cytosol)
   Genes: CP102277_1_552

4. Phosphatidylserine decarboxylase (n-C14:1), EC 4.1.1.65
   2 H+ + phosphatidylserine ditetradec-7-enoyl -> CO2 + phosphatidylethanolamine ditetradec-7-enoyl  (cytosol)
   Genes: CP102277_1_552

5. Phosphatidylserine decarboxylase (n-C16:0), EC 4.1.1.65
   2 H+ + phosphatidylserine dihexadecanoyl -> CO2 + phosphatidylethanolamine dihexadecanoyl  (cytosol)
   Genes: CP102277_1_552

6. Phosphatidylserine decarboxylase (n-C16:1), EC 4.1.1.65
   2 H+ + phosphatidylserine dihexadec-9-enoyl -> CO2 + phosphatidylethanolamine dihexadec-9enoyl  (cytosol)
   Genes: CP102277_1_552

7. Phosphatidylserine decarboxylase (n-C18:0), EC 4.1.1.65
   2 H+ + phosphatidylserine dioctadecanoyl -> CO2 + phosphatidylethanolamine dioctadecanoyl  (cytosol)
   Genes: CP102277_1_552

8. Phosphatidylserine decarboxylase (n-C18:1), EC 4.1.1.65
   2 H+ + phosphatidylserine dioctadec-11-enoyl -> CO2 + phosphatidylethanolamine dioctadec-11-enoyl  (cytosol)
   Genes: CP102277_1_552

9. Phosphatidylserine decarboxylase (Ecoli), EC 4.1.1.65
   H+ + phosphatidylserine (Ecoli) -> CO2 + Phosphatidylethanolamine (Ecoli)  (cytosol)
   Genes: CP102277_1_552

10. isoheptadecanoyl-phosphatidylserine decarboxylase, EC 4.1.1.65
   2 H+ + Diisoheptadecanoylphosphatidylserine <-> CO2 + Diisoheptadecanoylphosphatidylethanolamine  (cytosol)
   Genes: CP102277_1_552

11. anteisoheptadecanoyl-phosphatidylserine decarboxylase, EC 4.1.1.65
   2 H+ + Dianteisoheptadecanoylphosphatidylserine <-> CO2 + Dianteisoheptadecanoylphosphatidylethanolamine  (cytosol)
   Genes: CP102277_1_552

12. isotetradecanoyl-phosphatidylserine decarboxylase, EC 4.1.1.65
   2 H+ + Diisotetradecanoylphosphatidylserine <-> CO2 + Diisotetradecanoylphosphatidylethanolamine  (cytosol)
   Genes: CP102277_1_552

13. isopentadecanoyl-phosphatidylserine decarboxylase, EC 4.1.1.65
   2 H+ + Diisopentadecanoylphosphatidylserine <-> CO2 + Diisopentadecanoylphosphatidylethanolamine  (cytosol)
   Genes: CP102277_1_552

14. anteisopentadecanoyl-phosphatidylserine decarboxylase, EC 4.1.1.65
   2 H+ + Dianteisopentadecanoylphosphatidylserine <-> CO2 + Dianteisopentadecanoylphosphatidylethanolamine  (cytosol)
   Genes: CP102277_1_552

15. isohexadecanoyl-phosphatidylserine decarboxylase, EC 4.1.1.65
   2 H+ + Diisohexadecanoylphosphatidylserine <-> CO2 + Diisohexadecanoylphosphatidylethanolamine  (cytosol)
   Genes: CP102277_1_552

16. archaetidylserine decarboxylase, EC 4.1.1.65
   H+ + 2,3-O-phytanyl-sn-glycero-1-phosphoserine -> CO2 + 2,3-O-phytanyl-sn-glycero-1-phosphoethanolamine  (cytosol)
   Genes: CP102277_1_552

17. hydroxyarchaetidylserine decarboxylase, EC 4.1.1.65
   H+ + 2-O-(3’-hydroxy)phytanyl-3-O-phytanyl-sn-glycero-l-phosphoserine -> CO2 + 2-O-(3’-hydroxy)phytanyl-3-O-phytanyl-sn-glycero-l-phosphoethanolamine  (cytosol)
   Genes: CP102277_1_552